Epithelial cell signaling in Helicobacter pylori infection - Helicobacter pylori UM299
KEGG pathway hpym05120
Organism: Helicobacter pylori UM299 (Prokaryotes > Bacteria > Campylobacterota > Helicobacter)
Genes are placed on KEGG's reference pathway by orthology. The organism may not use every step.
Class: Human Diseases > Infectious disease: bacterial

Interactions and regulation (reference wiring, genes placed by orthology)
  Key: -> activation, -| inhibition, => induced expression, =| repressed expression, --- binding, -+- dissociation, ..> indirect effect, -/- lost interaction, ... state change.
  K749_01445 [cagA] group (K749_01445 [cagA], K749_01300 [cag1], K749_01310 [cag3], K749_01315 [cag4], K749_01320 [cag5], K749_01325 [virB11], K749_01330 [cag6], K749_01335 [cag7], K749_01340 [cag8], K749_01345 [cag9], K749_01350 [cag10], K749_01355 [cag11], K749_01360 [cag12], K749_01365 [cag13], K749_09315 [cag14], K749_01390 [cag16], K749_01395 [cag17], K749_01400 [cag18], K749_01405 [cag19], K749_01410 [cag20], K749_01415 [cag21], K749_01420 [cag22], K749_01425 [cag23], K749_01430 [cag24], K749_01435 [cag25]) -> K749_01445 [cagA]
  K749_05410 [ureI] is linked to the complex of ureC + K749_05400 [ureAB] via Urea
  Ammonia is linked to the complex of ureC + K749_05400 [ureAB] (relation type not given)
  K749_01085 [babA] is linked to Lewis b antigen (relation type not given)
  K749_01120 [vacA] is linked to Cl- (relation type not given)

Genes
  ureC (K749_05405): urease subunit alpha [K01428; EC 3.5.1.5]
  K749_05410: acid-activated urea channel [K03191]
  K749_01325: hypothetical protein [K03196; EC 7.4.2.8]
  K749_04850: protease [K08303; EC 3.4.-.-]
  K749_01120: toxin [K11028]
  K749_01300: cag pathogenicity island protein Cag1 [K12086]
  K749_01310: sodium:calcium antiporter [K12088]
  K749_01315: sodium:calcium antiporter [K12089]
  K749_01320: sodium:calcium antiporter [K12090]
  K749_01330: sodium:calcium antiporter [K12091]
  K749_01335: hypothetical protein [K12092]
  K749_01340: sodium:calcium antiporter [K12093]
  K749_01345: cag pathogenicity island protein [K12094]
  K749_01350: cag pathogenicity island protein [K12095]
  K749_01355: cag pathogenicity island protein [K12096]
  K749_01360: cag pathogenicity island protein [K12097]
  K749_01365: cag pathogenicity island protein [K12098]
  K749_09315: cag pathogenicity island protein [K12099]
  K749_01390: sodium:calcium antiporter [K12101]
  K749_01395: sodium:calcium antiporter [K12102]
  K749_01400: sodium:calcium antiporter [K12103]
  K749_01405: sodium:calcium antiporter [K12104]
  K749_01410: sodium:calcium antiporter [K12105]
  K749_01415: sodium:calcium antiporter [K12106]
  K749_01420: sodium:calcium antiporter [K12107]
  K749_01425: transporter [K12108; EC 7.4.2.8]
  K749_01430: sodium:calcium antiporter [K12109]
  K749_01435: sodium:calcium antiporter [K12110]
  K749_05400: Urease subunit alpha [K14048; EC 3.5.1.5]
  K749_01445: cytotoxicity-associated immunodominant antigen [K15842]
  K749_01010: outer membrane protein HopC/AlpA [K15843]
  K749_05815: outer membrane protein HopZ [K15845]
  K749_01085: outer membrane protein BabA [K15847]

Modules complete in this genome
  Helicobacter pylori pathogenicity signature, cagA pathogenicity island (M00564)
